One subsystem of Model Exported from COBRA Toolbox (emilpaulitz/PCM), a genome-scale metabolic model of an organism or community that the file does not name: 10 reactions and 5 genes.

- alpha-Ketoglutarate, 2-Oxoglutarate + H+, proton + L-Tyrosine + 0.00417876 prot_P0DI07 -> Glutamate + 3-(4-Hydroxyphenyl)pyruvate in the chloroplast. L-tyrosine:2-oxoglutarate aminotransferase (EC 2.6.1.1, 2.6.1.9), encoded by At1g71920.
- Glutamate + 3-(4-Hydroxyphenyl)pyruvate + 0.0225682 prot_P0DI07 -> alpha-Ketoglutarate, 2-Oxoglutarate + H+, proton + L-Tyrosine in the chloroplast. L-tyrosine:2-oxoglutarate aminotransferase (reversible) (EC 2.6.1.1, 2.6.1.9), encoded by At1g71920.
- alpha-Ketoglutarate, 2-Oxoglutarate + H+, proton + L-Tyrosine + 0.00456989 prot_Q9SIE1 -> Glutamate + 3-(4-Hydroxyphenyl)pyruvate in the chloroplast. L-tyrosine:2-oxoglutarate aminotransferase (EC 2.6.1.1, 2.6.1.9), encoded by At2g22250.
- Glutamate + 3-(4-Hydroxyphenyl)pyruvate + 0.0246806 prot_Q9SIE1 -> alpha-Ketoglutarate, 2-Oxoglutarate + H+, proton + L-Tyrosine in the chloroplast. L-tyrosine:2-oxoglutarate aminotransferase (reversible) (EC 2.6.1.1, 2.6.1.9), encoded by At2g22250.
- alpha-Ketoglutarate, 2-Oxoglutarate + H+, proton + L-Tyrosine + 0.00446514 prot_P46248 -> Glutamate + 3-(4-Hydroxyphenyl)pyruvate in the chloroplast. L-tyrosine:2-oxoglutarate aminotransferase (EC 2.6.1.1, 2.6.1.9), encoded by At4g31990.
- Glutamate + 3-(4-Hydroxyphenyl)pyruvate + 0.0241149 prot_P46248 -> alpha-Ketoglutarate, 2-Oxoglutarate + H+, proton + L-Tyrosine in the chloroplast. L-tyrosine:2-oxoglutarate aminotransferase (reversible) (EC 2.6.1.1, 2.6.1.9), encoded by At4g31990.
- alpha-Ketoglutarate, 2-Oxoglutarate + H+, proton + L-Tyrosine + 0.00417876 prot_B9DHD3 -> Glutamate + 3-(4-Hydroxyphenyl)pyruvate in the chloroplast. L-tyrosine:2-oxoglutarate aminotransferase (EC 2.6.1.1, 2.6.1.9), encoded by At5g10330.
- Glutamate + 3-(4-Hydroxyphenyl)pyruvate + 0.0225682 prot_B9DHD3 -> alpha-Ketoglutarate, 2-Oxoglutarate + H+, proton + L-Tyrosine in the chloroplast. L-tyrosine:2-oxoglutarate aminotransferase (reversible) (EC 2.6.1.1, 2.6.1.9), encoded by At5g10330.
- alpha-Ketoglutarate, 2-Oxoglutarate + H+, proton + L-Tyrosine + 0.00438656 prot_P46644 -> Glutamate + 3-(4-Hydroxyphenyl)pyruvate in the chloroplast. L-tyrosine:2-oxoglutarate aminotransferase (EC 2.6.1.1, 2.6.1.9), encoded by At5g11520.
- Glutamate + 3-(4-Hydroxyphenyl)pyruvate + 0.0236905 prot_P46644 -> alpha-Ketoglutarate, 2-Oxoglutarate + H+, proton + L-Tyrosine in the chloroplast. L-tyrosine:2-oxoglutarate aminotransferase (reversible) (EC 2.6.1.1, 2.6.1.9), encoded by At5g11520.

Subsystem: MetaCyc:3-(4-hydroxyphenyl)pyruvate biosynthesis